KBase model GCF_000063605.1: Histidine metabolism
Organism: Mycoplasmopsis agalactiae PG2
4 reactions.
The model file names no subsystems; reactions are grouped by the subsystem or pathway that their identifiers have in BiGG, VMH, KEGG or MetaCyc, so a group may be only a fragment of its pathway.

1. 4,5-Dihydro-4-oxo-5-imidazolepropanoate hydro-lyase (rxn02085_c0), EC 4.2.1.49
   H+ + 4-Imidazolone-5-propanoate → H2O + Urocanate  (cytosol)

2. L-histidine ammonia-lyase (urocanate-forming) (rxn00867_c0), EC 4.3.1.3
   NH3 + Urocanate → L-Histidine  (cytosol)

3. N-carbamyl-L-glutamate amidohydrolase (rxn00188_c0), EC 3.5.1.87
   CO2 + NH3 + L-Glutamate → H2O + 2 H+ + N-Carbamyl-L-glutamate  (cytosol)

4. rxn03329 (rxn03329_c0)
   H+ + N-Carbamyl-L-glutamate → H2O + Hydantoin-propionate  (cytosol)